Generated from BioCyc Pathway/Genome Database (bernardnguyen/RetSynth): limonene degradation III (to perillate)
Organism: an organism or community that the file does not name
3 reactions and 1 gene.

1. D-limonene 7-hydroxylase, EC 1.14.13.-
   (4R)-limonene + oxygen + NADH + H+ -> (4R)-perillyl alcohol + NAD+ + H2O  (CCO-CYTOSOL)
   Genes: G-12055

2. RXN-15824, EC 1.1.1.144
   (4R)-perillyl alcohol + NAD+ -> (4R)-perillyl aldehyde + NADH + H+  (CCO-CYTOSOL)

3. RXN-11462, EC 1.14.13.-
   (4R)-perillyl aldehyde + oxygen + NADH -> (4R)-perillate + H2O + NAD+  (CCO-CYTOSOL)